Cardiolipin Biosynthesis CL(18:0/18:0/18:0/18:2(9Z,12Z)) (SMP0069473, PW070486)

Organism: Mus musculus
Category: Metabolic

Description
Cardiolipin (CL) is an important component of the inner mitochondrial membrane where it constitutes about 20% of the total lipid composition. It is essential for the optimal function of numerous enzymes that are involved in mitochondrial energy metabolism (Wikipedia). Cardiolipin biosynthesis occurs mainly in the mitochondria, but there also exists an alternative synthesis route for CDP-diacylglycerol that takes place in the endoplasmic reticulum. This second route may supplement this pathway. All membrane-localized enzymes are coloured dark green in the image. First, dihydroxyacetone phosphate (or glycerone phosphate) from glycolysis is used by the cytosolic enzyme glycerol-3-phosphate dehydrogenase [NAD(+)] to synthesize sn-glycerol 3-phosphate. Second, the mitochondrial outer membrane enzyme glycerol-3-phosphate acyltransferase esterifies an acyl-group to the sn-1 position of sn-glycerol 3-phosphate to form 1-acyl-sn-glycerol 3-phosphate (lysophosphatidic acid or LPA). Third, the enzyme 1-acyl-sn-glycerol-3-phosphate acyltransferase converts LPA into phosphatidic acid (PA or 1,2-diacyl-sn-glycerol 3-phosphate) by esterifying an acyl-group to the sn-2 position of the glycerol backbone. PA is then transferred to the inner mitochondrial membrane to continue cardiolipin synthesis. Fourth, magnesium-dependent phosphatidate cytidylyltransferase catalyzes the conversion of PA into CDP-diacylglycerol. Fifth, CDP-diacylglycerol--glycerol-3-phosphate 3-phosphatidyltransferase synthesizes phosphatidylglycerophosphate (PGP). Sixth, phosphatidylglycerophosphatase and protein-tyrosine phosphatase dephosphorylates PGP to form phosphatidylglycerol (PG). Last, cardiolipin synthase catalyzes the synthesis of cardiolipin by transferring a phosphatidyl group from a second CDP-diacylglycerol to PG. It requires a divalent metal cation cofactor.

Reactions and transport
1. NADH + Dihydroxyacetone phosphate + Hydrogen Ion => NAD + Glycerol 3-phosphate; enzyme: Glycerol-3-phosphate dehydrogenase [NAD(+)], cytoplasmic (Gpd1)
2. Stearoyl-CoA + Glycerol 3-phosphate => Coenzyme A + LPA(18:0/0:0); enzyme: Glycerol-3-phosphate acyltransferase 1, mitochondrial (Gpam)
3. Stearoyl-CoA + LPA(18:0/0:0) => Coenzyme A + PA(18:0/18:0); enzyme: 1-acyl-sn-glycerol-3-phosphate acyltransferase epsilon (Agpat5)
4. Transport: PA(18:0/18:0) [Mitochondrial Outer Membrane] => PA(18:0/18:0) [Mitochondrial Inner Membrane]
5. Cytidine triphosphate + PA(18:0/18:0) => Pyrophosphate + CDP-DG(18:0/18:0); enzyme: Phosphatidate cytidylyltransferase 2 (Cds2); EC 2.7.7.41
6. CDP-DG(18:0/18:0) + Glycerol 3-phosphate => Cytidine monophosphate + PGP(18:0/18:0); enzyme: CDP-diacylglycerol--glycerol-3-phosphate 3-phosphatidyltransferase, mitochondrial (Pgs1); EC 2.7.8.5
7. Water + PGP(18:0/18:0) => PG(18:0/18:0) + Phosphate; enzyme: Phosphatidylglycerophosphatase and protein-tyrosine phosphatase 1 (Ptpmt1)
8. PG(18:0/18:0) + CDP-DG(18:0/18:2(9Z,12Z)) => Cytidine monophosphate + CL(18:0/18:0/18:0/18:2(9Z,12Z)); enzyme: Cardiolipin synthase (CMP-forming) (Crls1)

Linked pathways
Glycolysis via Dihydroxyacetone phosphate

Proteins
Glycerol-3-phosphate acyltransferase 1, mitochondrial (Gpam, Q61586); Phosphatidylglycerophosphatase and protein-tyrosine phosphatase 1 (Ptpmt1, Q66GT5); CDP-diacylglycerol--glycerol-3-phosphate 3-phosphatidyltransferase, mitochondrial (Pgs1, Q8BHF7); Phosphatidate cytidylyltransferase 2 (Cds2, Q99L43); 1-acyl-sn-glycerol-3-phosphate acyltransferase epsilon (Agpat5, Q9D1E8); Cardiolipin synthase (CMP-forming) (Crls1, Q80ZM8); Glycerol-3-phosphate dehydrogenase [NAD(+)], cytoplasmic (Gpd1, P13707)

Metabolites
CDP-DG(18:0/18:0); CDP-DG(18:0/18:2(9Z,12Z)); CL(18:0/18:0/18:0/18:2(9Z,12Z)); Coenzyme A; Cytidine monophosphate; Cytidine triphosphate; Dihydroxyacetone phosphate; Glycerol 3-phosphate; Hydrogen Ion; LPA(18:0/0:0); NAD; NADH; PA(18:0/18:0); PG(18:0/18:0); PGP(18:0/18:0); Phosphate; Pyrophosphate; Stearoyl-CoA; Water